Nicotinate and nicotinamide metabolism - Francisella philomiragia subsp. philomiragia ATCC 25015 O#319L
KEGG pathway fpt00760
Organism: Francisella philomiragia subsp. philomiragia ATCC 25015 O#319L (Prokaryotes > Bacteria > other Gammaproteobacteria > Francisella)
Genes are placed on KEGG's reference pathway by orthology. The organism may not use every step.
Class: Metabolism > Metabolism of cofactors and vitamins

[NAD biosynthesis, aspartate => quinolinate => NAD (module M00115, partly present)]
Step 1: L-Aspartate => Iminoaspartate. L-Aspartate + Oxygen <=> Iminoaspartate + Hydrogen peroxide (R00481, EC 1.4.3.16). Catalysed by L-aspartate oxidase: nadB (BZ13_155).
Step 2: Iminoaspartate => Quinolinate. Quinolinate + 2 H2O + Orthophosphate <=> Iminoaspartate + Glycerone phosphate (R04292, EC 2.5.1.72). Catalysed by quinolinate synthase: nadA (BZ13_153).
Step 3: Quinolinate => Nicotinate D-ribonucleotide. Nicotinate D-ribonucleotide + Diphosphate + CO2 <=> Quinolinate + 5-Phospho-alpha-D-ribose 1-diphosphate (R03348, EC 2.4.2.19). Catalysed by nicotinate-nucleotide pyrophosphorylase (carboxylating): nadC (BZ13_154).
Step 4: Nicotinate D-ribonucleotide <=> Deamino-NAD+. Reaction R03005. No gene is listed for this step.
Step 5: Deamino-NAD+ => NAD+. ATP + Deamino-NAD+ + Ammonia <=> AMP + Diphosphate + NAD+ (R00189, EC 6.3.1.5). Catalysed by NAD+ synthase: nadE (BZ13_584).

[Further reactions]
- Succinate semialdehyde => Succinate. Succinate semialdehyde + NAD+ + H2O <=> Succinate + NADH + H+ (R00713, EC 1.2.1.16). Catalysed by succinate-semialdehyde dehydrogenase / glutarate-semialdehyde dehydrogenase: BZ13_1328.
- Succinate semialdehyde => Succinate. Succinate semialdehyde + NADP+ + H2O <=> Succinate + NADPH + H+ (R00714, EC 1.2.1.16, 1.2.1.79). Catalysed by succinate-semialdehyde dehydrogenase / glutarate-semialdehyde dehydrogenase: BZ13_1328.
- Nicotinate D-ribonucleoside <=> Nicotinate. Nicotinate D-ribonucleoside + Orthophosphate <=> Nicotinate + alpha-D-Ribose 1-phosphate + H+ (R02295, EC 2.4.2.1). Catalysed by purine-nucleoside phosphorylase: deoD (BZ13_1923).
- NAD+ => NADP+. ATP + NAD+ <=> ADP + NADP+ (R00104, EC 2.7.1.23). Catalysed by NAD+ kinase: BZ13_715.
- NAD+ <=> NADP+. NADPH + NAD+ <=> NADP+ + NADH (R00112, EC 1.6.1.1). Catalysed by NAD(P) transhydrogenase: BZ13_402.
- Nicotinamide D-ribonucleotide <=> Nicotinamide. Nicotinamide D-ribonucleotide + Diphosphate <=> Nicotinamide + 5-Phospho-alpha-D-ribose 1-diphosphate (R01271, EC 2.4.2.12). Catalysed by nicotinamide phosphoribosyltransferase: BZ13_772.
- Nicotinamide-beta-riboside <=> Nicotinamide. Nicotinamide-beta-riboside + Orthophosphate <=> Nicotinamide + alpha-D-Ribose 1-phosphate (R02294, EC 2.4.2.1). Catalysed by purine-nucleoside phosphorylase: deoD.
